Transport in Komagataella phaffii GS115 (part 12 of 31)
Subsystem of modelPP_COL (edkerk/pcSecYeastSpecies), a genome-scale metabolic model of Komagataella phaffii GS115. It holds 6211 reactions and 186 genes.
The model file names no subsystems; reactions are grouped by the subsystem or pathway that their identifiers have in BiGG, VMH, KEGG or MetaCyc, so a group may be only a fragment of its pathway.

- 2 H2O [cytoplasm] + 2 GTP [cytoplasm] + PAS_chr2-1_0212_M8_GNG_G4_mature [Golgi] => 2 H+ [cytoplasm] + 2 Phosphate [cytoplasm] + 2 GDP [cytoplasm] + PAS_chr2-1_0212_M8_GNG_G4_mature_COPI_G1 [cytoplasm]. PAS chr2-1 0212 M8 GNG G4 mature GLER COPI formation Arf1p Gea2p Rer1p Erd2p Cop1p Sec26p Sec27p Sec21p Ret2p Sec28p Ret3p, no gene assigned.
- PAS_chr2-1_0212_M8_GNG_G4_mature_COPI_G1 [cytoplasm] => PAS_chr2-1_0212_mature [endoplasmic reticulum]. PAS chr2-1 0212 M8 GNG G4 mature GLER COPI uncoating and fission Rer1p Ret2p Cop1p Sec27p Sec21p Bet1p, no gene assigned.
- PAS_chr2-1_0212_mature [endoplasmic reticulum] => PAS_chr2-1_0212_folding [endoplasmic reticulum membrane]. PAS_chr2-1_0212_M8_GNG_G4_mature_GLER3_final demand, no gene assigned.
- PAS_chr2-1_0212_folding [endoplasmic reticulum membrane] => OPMT1_no_2_fwd_complex [cytoplasm]. OPMT1_no_2_fwd_complex_formation, no gene assigned.
- PAS_chr2-1_0212_folding [endoplasmic reticulum membrane] => OPMT2_no_2_fwd_complex [cytoplasm]. OPMT2_no_2_fwd_complex_formation, no gene assigned.
- PAS_chr2-1_0212_folding [endoplasmic reticulum membrane] => dolpmmer_no_1_fwd_complex [cytoplasm]. dolpmmer_no_1_fwd_complex_formation, no gene assigned.
- PAS_chr2-1_0212_folding [endoplasmic reticulum membrane] => OGLYCOS_no_2_fwd_complex [cytoplasm]. OGLYCOS_no_2_fwd_complex_formation, no gene assigned.
- PAS_chr2-1_0212_folding [endoplasmic reticulum membrane] => OGLYCOS_no_2_rvs_complex [cytoplasm]. OGLYCOS_no_2_rvs_complex_formation, no gene assigned.
- PAS_chr2-1_0226_peptide [cytoplasm] => PAS_chr2-1_0226_peptide [mitochondrion]. Importing PAS_chr2-1_0226 into m, no gene assigned.
- PAS_chr2-1_0226_subunit [mitochondrion] => PAS_chr2-1_0226_subunit [cytoplasm]. export PAS_chr2-1_0226 subunit from m, no gene assigned.
- PAS_chr2-1_0226_subunit [mitochondrion] => PAS_chr2-1_0226_subunit [cytoplasm]. export PAS_chr2-1_0226 subunit from m, no gene assigned.
- PAS_chr2-1_0230_peptide [cytoplasm] => PAS_chr2-1_0230_peptide [mitochondrion]. Importing PAS_chr2-1_0230 into m, no gene assigned.
- PAS_chr2-1_0230_subunit [mitochondrion] => PAS_chr2-1_0230_subunit [cytoplasm]. export PAS_chr2-1_0230 subunit from m, no gene assigned.
- PAS_chr2-1_0230_subunit [mitochondrion] => PAS_chr2-1_0230_subunit [cytoplasm]. export PAS_chr2-1_0230 subunit from m, no gene assigned.
- 14 H2O [cytoplasm] + 14 ATP [cytoplasm] + PAS_chr2-1_0235_translocate_3 [cytoplasm] => 14 H+ [cytoplasm] + 14 Phosphate [cytoplasm] + 14 ADP [cytoplasm] + PAS_chr2-1_0235 [endoplasmic reticulum]. PAS_chr2-1_0235_Post_translation_PSTA_sec_BIP_NEFS_complex, no gene assigned.
- H2O [cytoplasm] + PAS_chr2-1_0235_translocate_3 [cytoplasm] => PAS_chr2-1_0235 [endoplasmic reticulum] + PAS_chr2-1_0235_sp [endoplasmic reticulum]. PAS_chr2-1_0235_Signal peptidase, no gene assigned.
- PAS_chr2-1_0235_sp [endoplasmic reticulum] => PAS_chr2-1_0235_sp [cytoplasm]. PAS_chr2-1_0235_export sp to cytosol, no gene assigned.
- 8 Ubiquitin_for_Transfer [cytoplasm] + PAS_chr2-1_0235_M9_misf_G5 [endoplasmic reticulum] => 8 Ubiquitin [cytoplasm] + PAS_chr2-1_0235_M9_misf_G6 [cytoplasm]. PAS_chr2-1_0235_M9_Survaliancecplx formation of misfoled protein_Yos9p_Hrd1p_Hrd3p, no gene assigned.
- PAS_chr2-1_0235_M9_misf_G6 [cytoplasm] => 2 N-Acetyl-D-glucosamine 1-phosphate [cytoplasm] + 7 D-Mannose [endoplasmic reticulum] + PAS_chr2-1_0235_misfolding [cytoplasm]. PAS chr2-1 0235 M9 ERAD sec Dsk2p Rad23p Png1p Uba1p complex, no gene assigned.
- PAS_chr2-1_0235_M8_COP_coated [endoplasmic reticulum] => PAS_chr2-1_0235_M8_COP_coated [cytoplasm]. PAS_chr2-1_0235_M8_COPII_common_ERGLA_Sec12p_Sar1p_Sec23p_Sec24p_Erv29p COPII formation, no gene assigned.
- H2O [cytoplasm] + GTP [cytoplasm] + PAS_chr2-1_0235_M8_COP_coated [cytoplasm] => H+ [cytoplasm] + Phosphate [cytoplasm] + GDP [cytoplasm] + PAS_chr2-1_0235_M8 [Golgi]. PAS_chr2-1_0235_M8_COPII_common_ERGLA_Ypt1p_Uso1p_bug1p_Bet3p_Bet5p_Trs20p_Trs23p_Trs31p_Trs33p COPII fusion, no gene assigned.
- H2O [cytoplasm] + GTP [cytoplasm] + PAS_chr2-1_0235_M8_GNG_G4_mature [Golgi] => H+ [cytoplasm] + Phosphate [cytoplasm] + GDP [cytoplasm] + PAS_chr2-1_0235_folding [cell envelope]. PAS chr2-1 0235 M8 GNG G4 mature LDSV Arf1p Sec3p Sec5p Sec6p Sec8p Sec10p Sec15p Exo70p Exo84p Sec4p Chc1p Clc1p, no gene assigned.
- PAS_chr2-1_0235_folding [cell envelope] => PIt2r_no_3_fwd_complex [cytoplasm]. PIt2r_no_3_fwd_complex_formation, no gene assigned.
- PAS_chr2-1_0235_folding [cell envelope] => PIt2r_no_3_rvs_complex [cytoplasm]. PIt2r_no_3_rvs_complex_formation, no gene assigned.
- PAS_chr2-1_0238_peptide [cytoplasm] => PAS_chr2-1_0238_peptide [mitochondrion]. Importing PAS_chr2-1_0238 into m, no gene assigned.
- PAS_chr2-1_0238_subunit [mitochondrion] => PAS_chr2-1_0238_subunit [cytoplasm]. export PAS_chr2-1_0238 subunit from m, no gene assigned.
- PAS_chr2-1_0238_subunit [mitochondrion] => PAS_chr2-1_0238_subunit [cytoplasm]. export PAS_chr2-1_0238 subunit from m, no gene assigned.
- PAS_chr2-1_0242_peptide [cytoplasm] => PAS_chr2-1_0242_peptide [vacuole]. Importing PAS_chr2-1_0242 into v, no gene assigned.
- PAS_chr2-1_0242_subunit [vacuole] => PAS_chr2-1_0242_subunit [cytoplasm]. export PAS_chr2-1_0242 subunit from v, no gene assigned.
- PAS_chr2-1_0242_subunit [vacuole] => PAS_chr2-1_0242_subunit [cytoplasm]. export PAS_chr2-1_0242 subunit from v, no gene assigned.
- 19 H2O [cytoplasm] + 19 ATP [cytoplasm] + PAS_chr2-1_0256_translocate_3 [cytoplasm] => 19 H+ [cytoplasm] + 19 Phosphate [cytoplasm] + 19 ADP [cytoplasm] + PAS_chr2-1_0256 [endoplasmic reticulum]. PAS_chr2-1_0256_Post_translation_PSTA_sec_BIP_NEFS_complex, no gene assigned.
- H2O [cytoplasm] + PAS_chr2-1_0256_translocate_3 [cytoplasm] => PAS_chr2-1_0256 [endoplasmic reticulum] + PAS_chr2-1_0256_sp [endoplasmic reticulum]. PAS_chr2-1_0256_Signal peptidase, no gene assigned.
- PAS_chr2-1_0256_sp [endoplasmic reticulum] => PAS_chr2-1_0256_sp [cytoplasm]. PAS_chr2-1_0256_export sp to cytosol, no gene assigned.
- 8 Ubiquitin_for_Transfer [cytoplasm] + PAS_chr2-1_0256_M9_misf_G5 [endoplasmic reticulum] => 8 Ubiquitin [cytoplasm] + PAS_chr2-1_0256_M9_misf_G6 [cytoplasm]. PAS chr2-1 0256 M9 ERADM sec Sbh1p Sss1p Ssh1p Cdc48p Ubx2p Ufd1p Npl4p complex, no gene assigned.
- PAS_chr2-1_0256_M9_misf_G6 [cytoplasm] => 2 N-Acetyl-D-glucosamine 1-phosphate [cytoplasm] + 7 D-Mannose [endoplasmic reticulum] + PAS_chr2-1_0256_misfolding [cytoplasm]. PAS chr2-1 0256 M9 ERAD sec Dsk2p Rad23p Png1p Uba1p complex, no gene assigned.
- PAS_chr2-1_0256_M8_COP_coated [endoplasmic reticulum] => PAS_chr2-1_0256_M8_COP_coated [cytoplasm]. PAS_chr2-1_0256_M8_COPII_common_ERGLA_Sec12p_Sar1p_Sec23p_Sec24p_Erv29p COPII formation, no gene assigned.
- H2O [cytoplasm] + GTP [cytoplasm] + PAS_chr2-1_0256_M8_COP_coated [cytoplasm] => H+ [cytoplasm] + Phosphate [cytoplasm] + GDP [cytoplasm] + PAS_chr2-1_0256_M8 [Golgi]. PAS_chr2-1_0256_M8_COPII_common_ERGLA_Ypt1p_Uso1p_bug1p_Bet3p_Bet5p_Trs20p_Trs23p_Trs31p_Trs33p COPII fusion, no gene assigned.
- 2 H2O [cytoplasm] + 2 GTP [cytoplasm] + PAS_chr2-1_0256_M8_GNG_G4_mature [Golgi] => 2 H+ [cytoplasm] + 2 Phosphate [cytoplasm] + 2 GDP [cytoplasm] + PAS_chr2-1_0256_M8_GNG_G4_mature_COPI_G1 [cytoplasm]. PAS chr2-1 0256 M8 GNG G4 mature GLER COPI formation Arf1p Gea2p Rer1p Erd2p Cop1p Sec26p Sec27p Sec21p Ret2p Sec28p Ret3p, no gene assigned.
- PAS_chr2-1_0256_M8_GNG_G4_mature_COPI_G1 [cytoplasm] => PAS_chr2-1_0256_mature [endoplasmic reticulum]. PAS chr2-1 0256 M8 GNG G4 mature GLER COPI uncoating and fission Rer1p Ret2p Cop1p Sec27p Sec21p Bet1p, no gene assigned.
- PAS_chr2-1_0256_mature [endoplasmic reticulum] => PAS_chr2-1_0256_folding [endoplasmic reticulum membrane]. PAS_chr2-1_0256_M8_GNG_G4_mature_GLER3_final demand, no gene assigned.
- PAS_chr2-1_0256_folding [endoplasmic reticulum membrane] => OPMT1_no_1_fwd_complex [cytoplasm]. OPMT1_no_1_fwd_complex_formation, no gene assigned.
- PAS_chr2-1_0256_folding [endoplasmic reticulum membrane] => OPMT2_no_1_fwd_complex [cytoplasm]. OPMT2_no_1_fwd_complex_formation, no gene assigned.
- PAS_chr2-1_0256_folding [endoplasmic reticulum membrane] => dolpmmer_no_3_fwd_complex [cytoplasm]. dolpmmer_no_3_fwd_complex_formation, no gene assigned.
- PAS_chr2-1_0256_folding [endoplasmic reticulum membrane] => OGLYCOS_no_1_fwd_complex [cytoplasm]. OGLYCOS_no_1_fwd_complex_formation, no gene assigned.
- PAS_chr2-1_0256_folding [endoplasmic reticulum membrane] => OGLYCOS_no_1_rvs_complex [cytoplasm]. OGLYCOS_no_1_rvs_complex_formation, no gene assigned.
- 11 H2O [cytoplasm] + 11 ATP [cytoplasm] + PAS_chr2-1_0257_translocate_3 [cytoplasm] => 11 H+ [cytoplasm] + 11 Phosphate [cytoplasm] + 11 ADP [cytoplasm] + PAS_chr2-1_0257 [endoplasmic reticulum]. PAS_chr2-1_0257_Post_translation_PSTA_sec_BIP_NEFS_complex, no gene assigned.
- H2O [cytoplasm] + PAS_chr2-1_0257_translocate_3 [cytoplasm] => PAS_chr2-1_0257 [endoplasmic reticulum] + PAS_chr2-1_0257_sp [endoplasmic reticulum]. PAS_chr2-1_0257_Signal peptidase, no gene assigned.
- PAS_chr2-1_0257_sp [endoplasmic reticulum] => PAS_chr2-1_0257_sp [cytoplasm]. PAS_chr2-1_0257_export sp to cytosol, no gene assigned.
- 8 Ubiquitin_for_Transfer [cytoplasm] + PAS_chr2-1_0257_GPI_G6_OG_M1_M9_misf_G5 [endoplasmic reticulum] => 8 Ubiquitin [cytoplasm] + PAS_chr2-1_0257_GPI_G6_OG_M1_M9_misf_G6 [cytoplasm]. PAS_chr2-1_0257_GPI_G6_OG_M1_M9_Survaliancecplx formation of misfoled protein_Yos9p_Hrd1p_Hrd3p, no gene assigned.
- PAS_chr2-1_0257_GPI_G6_OG_M1_M9_misf_G6 [cytoplasm] => 2 N-Acetyl-D-glucosamine 1-phosphate [cytoplasm] + 8 D-Mannose [endoplasmic reticulum] + PAS_chr2-1_0257_misfolding [cytoplasm]. PAS chr2-1 0257 GPI G6 OG M1 M9 ERAD sec Dsk2p Rad23p Png1p Uba1p complex, no gene assigned.
- PAS_chr2-1_0257_GPI_G6_OG_M1_M8_GPI_G1_COP [endoplasmic reticulum] => PAS_chr2-1_0257_GPI_G6_OG_M1_M8_GPI_G2_COP [cytoplasm]. PAS_chr2-1_0257_GPI_G6_OG_M1_M8_COPII_GPI_ERGLB_Sec13p_Sec31p_Sec16p_Sed4p_Sec5p_Sec17p COPII formation, no gene assigned.
- H2O [cytoplasm] + GTP [cytoplasm] + PAS_chr2-1_0257_GPI_G6_OG_M1_M8_GPI_G2_COP [cytoplasm] => H+ [cytoplasm] + Phosphate [cytoplasm] + GDP [cytoplasm] + PAS_chr2-1_0257_GPI_G6_OG_M1_M8 [Golgi]. PAS_chr2-1_0257_GPI_G6_OG_M1_M8_COPII_GPI_ERGLB_Ypt1p_Uso1p_Bet3p_Bet5p_Trs20p_Trs23p_Trs31p_Trs33p_complex COPII fusion, no gene assigned.
- 4 H2O [cytoplasm] + 4 GTP [cytoplasm] + PAS_chr2-1_0257_GPI_G6_OG_M1_M8_GNG_G4_GOG_G1_mature [Golgi] => 4 H+ [cytoplasm] + 4 Phosphate [cytoplasm] + 4 GDP [cytoplasm] + PAS_chr2-1_0257_folding [vacuolar membrane]. PAS_chr2-1_0257_GPI_G6_OG_M1_M8_GNG_G4_GOG_G1_mature_Direct vacuol transit pathway_Apl6p_Aps3p_Apm3p_Apl5p_Vam3p_Clc1p_Chc1p_Arf1p_Swa2p_Vps1p, no gene assigned.
- PAS_chr2-1_0257_folding [vacuolar membrane] => ADNt2_no_1_fwd_complex [cytoplasm]. ADNt2_no_1_fwd_complex_formation, no gene assigned.
- PAS_chr2-1_0257_folding [vacuolar membrane] => CYTDt2_no_1_fwd_complex [cytoplasm]. CYTDt2_no_1_fwd_complex_formation, no gene assigned.
- PAS_chr2-1_0257_folding [vacuolar membrane] => URIt2_no_1_fwd_complex [cytoplasm]. URIt2_no_1_fwd_complex_formation, no gene assigned.
- 44 H2O [cytoplasm] + 44 ATP [cytoplasm] + PAS_chr2-1_0263_translocate_3 [cytoplasm] => 44 H+ [cytoplasm] + 44 Phosphate [cytoplasm] + 44 ADP [cytoplasm] + PAS_chr2-1_0263 [endoplasmic reticulum]. PAS_chr2-1_0263_Post_translation_PSTA_sec_BIP_NEFS_complex, no gene assigned.
- H2O [cytoplasm] + PAS_chr2-1_0263_translocate_3 [cytoplasm] => PAS_chr2-1_0263 [endoplasmic reticulum] + PAS_chr2-1_0263_sp [endoplasmic reticulum]. PAS_chr2-1_0263_Signal peptidase, no gene assigned.
- PAS_chr2-1_0263_sp [endoplasmic reticulum] => PAS_chr2-1_0263_sp [cytoplasm]. PAS_chr2-1_0263_export sp to cytosol, no gene assigned.
- 8 Ubiquitin_for_Transfer [cytoplasm] + PAS_chr2-1_0263_M9_misf_G5 [endoplasmic reticulum] => 8 Ubiquitin [cytoplasm] + PAS_chr2-1_0263_M9_misf_G6 [cytoplasm]. PAS chr2-1 0263 M9 ERADM sec Sbh1p Sss1p Ssh1p Cdc48p Ubx2p Ufd1p Npl4p complex, no gene assigned.
- PAS_chr2-1_0263_M9_misf_G6 [cytoplasm] => 6 N-Acetyl-D-glucosamine 1-phosphate [cytoplasm] + 21 D-Mannose [endoplasmic reticulum] + PAS_chr2-1_0263_misfolding [cytoplasm]. PAS chr2-1 0263 M9 ERAD sec Dsk2p Rad23p Png1p Uba1p complex, no gene assigned.
- PAS_chr2-1_0263_M8_COP_coated [endoplasmic reticulum] => PAS_chr2-1_0263_M8_COP_coated [cytoplasm]. PAS_chr2-1_0263_M8_COPII_common_ERGLA_Sec12p_Sar1p_Sec23p_Sec24p_Erv29p COPII formation, no gene assigned.
- H2O [cytoplasm] + GTP [cytoplasm] + PAS_chr2-1_0263_M8_COP_coated [cytoplasm] => H+ [cytoplasm] + Phosphate [cytoplasm] + GDP [cytoplasm] + PAS_chr2-1_0263_M8 [Golgi]. PAS_chr2-1_0263_M8_COPII_common_ERGLA_Ypt1p_Uso1p_bug1p_Bet3p_Bet5p_Trs20p_Trs23p_Trs31p_Trs33p COPII fusion, no gene assigned.
- 2 H2O [cytoplasm] + 2 GTP [cytoplasm] + PAS_chr2-1_0263_M8_GNG_G4_mature [Golgi] => 2 H+ [cytoplasm] + 2 Phosphate [cytoplasm] + 2 GDP [cytoplasm] + PAS_chr2-1_0263_M8_GNG_G4_mature_COPI_G1 [cytoplasm]. PAS chr2-1 0263 M8 GNG G4 mature GLER COPI formation Arf1p Gea2p Rer1p Erd2p Cop1p Sec26p Sec27p Sec21p Ret2p Sec28p Ret3p, no gene assigned.
- PAS_chr2-1_0263_M8_GNG_G4_mature_COPI_G1 [cytoplasm] => PAS_chr2-1_0263_mature [endoplasmic reticulum]. PAS chr2-1 0263 M8 GNG G4 mature GLER COPI uncoating and fission Rer1p Ret2p Cop1p Sec27p Sec21p Bet1p, no gene assigned.
- PAS_chr2-1_0263_mature [endoplasmic reticulum] => PAS_chr2-1_0263_folding [endoplasmic reticulum membrane]. PAS_chr2-1_0263_M8_GNG_G4_mature_GLER3_final demand, no gene assigned.
- PAS_chr3_0602_folding [endoplasmic reticulum membrane] + PAS_chr2-1_0263_folding [endoplasmic reticulum membrane] => 13GS_no_3_fwd_complex [cytoplasm]. 13GS_no_3_fwd_complex_formation, no gene assigned.
- 14 H2O [cytoplasm] + 14 ATP [cytoplasm] + PAS_chr2-1_0279_translocate_3 [cytoplasm] => 14 H+ [cytoplasm] + 14 Phosphate [cytoplasm] + 14 ADP [cytoplasm] + PAS_chr2-1_0279 [endoplasmic reticulum]. PAS_chr2-1_0279_Post_translation_PSTA_sec_BIP_NEFS_complex, no gene assigned.
- H2O [cytoplasm] + PAS_chr2-1_0279_translocate_3 [cytoplasm] => PAS_chr2-1_0279 [endoplasmic reticulum] + PAS_chr2-1_0279_sp [endoplasmic reticulum]. PAS_chr2-1_0279_Signal peptidase, no gene assigned.
- PAS_chr2-1_0279_sp [endoplasmic reticulum] => PAS_chr2-1_0279_sp [cytoplasm]. PAS_chr2-1_0279_export sp to cytosol, no gene assigned.
- 8 Ubiquitin_for_Transfer [cytoplasm] + PAS_chr2-1_0279_misf_G5 [endoplasmic reticulum] => 8 Ubiquitin [cytoplasm] + PAS_chr2-1_0279_misf_G6 [cytoplasm]. PAS_chr2-1_0279_ERADM_sec_Sbh1p_Sss1p_Ssh1p_Cdc48p_Ubx2p_Ufd1p_Npl4p_complex, no gene assigned.
- PAS_chr2-1_0279_COP_coated [endoplasmic reticulum] => PAS_chr2-1_0279_COP_coated [cytoplasm]. PAS_chr2-1_0279_COPII_common_ERGLA_Sec12p_Sar1p_Sec23p_Sec24p_Erv29p COPII formation, no gene assigned.
- H2O [cytoplasm] + GTP [cytoplasm] + PAS_chr2-1_0279_COP_coated [cytoplasm] => H+ [cytoplasm] + Phosphate [cytoplasm] + GDP [cytoplasm] + PAS_chr2-1_0279 [Golgi]. PAS_chr2-1_0279_COPII_common_ERGLA_Ypt1p_Uso1p_bug1p_Bet3p_Bet5p_Trs20p_Trs23p_Trs31p_Trs33p COPII fusion, no gene assigned.
- 2 H2O [cytoplasm] + 2 GTP [cytoplasm] + PAS_chr2-1_0279_mature [Golgi] => 2 H+ [cytoplasm] + 2 Phosphate [cytoplasm] + 2 GDP [cytoplasm] + PAS_chr2-1_0279_mature_COPI_G1 [cytoplasm]. PAS chr2-1 0279 mature GLER COPI formation Arf1p Gea2p Rer1p Erd2p Cop1p Sec26p Sec27p Sec21p Ret2p Sec28p Ret3p, no gene assigned.
- PAS_chr2-1_0279_mature_COPI_G1 [cytoplasm] => PAS_chr2-1_0279_mature [endoplasmic reticulum]. PAS chr2-1 0279 mature GLER COPI uncoating and fission Rer1p Ret2p Cop1p Sec27p Sec21p Bet1p, no gene assigned.
- PAS_chr2-1_0279_mature [endoplasmic reticulum] => PAS_chr2-1_0279_folding [endoplasmic reticulum membrane]. PAS_chr2-1_0279_mature_GLER3_final demand, no gene assigned.
- PAS_chr2-1_0279_folding [endoplasmic reticulum membrane] => DAGL_PP_no_1_fwd_complex [cytoplasm]. DAGL_PP_no_1_fwd_complex_formation, no gene assigned.
- PAS_chr2-1_0279_folding [endoplasmic reticulum membrane] => MAGL_PP_no_1_fwd_complex [cytoplasm]. MAGL_PP_no_1_fwd_complex_formation, no gene assigned.
- PAS_chr2-1_0279_folding [endoplasmic reticulum membrane] => AGL_PP_no_1_fwd_complex [cytoplasm]. AGL_PP_no_1_fwd_complex_formation, no gene assigned.
- PAS_chr2-1_0279_folding [endoplasmic reticulum membrane] => PAL_PP_no_1_fwd_complex [cytoplasm]. PAL_PP_no_1_fwd_complex_formation, no gene assigned.
- PAS_chr2-1_0279_folding [endoplasmic reticulum membrane] => TAGL_PP_no_5_fwd_complex [cytoplasm]. TAGL_PP_no_5_fwd_complex_formation, no gene assigned.
- 37 H2O [cytoplasm] + 37 ATP [cytoplasm] + PAS_chr2-1_0280_translocate_3 [cytoplasm] => 37 H+ [cytoplasm] + 37 Phosphate [cytoplasm] + 37 ADP [cytoplasm] + PAS_chr2-1_0280 [endoplasmic reticulum]. PAS_chr2-1_0280_Post_translation_PSTA_sec_BIP_NEFS_complex, no gene assigned.
- H2O [cytoplasm] + PAS_chr2-1_0280_translocate_3 [cytoplasm] => PAS_chr2-1_0280 [endoplasmic reticulum] + PAS_chr2-1_0280_sp [endoplasmic reticulum]. PAS_chr2-1_0280_Signal peptidase, no gene assigned.
- PAS_chr2-1_0280_sp [endoplasmic reticulum] => PAS_chr2-1_0280_sp [cytoplasm]. PAS_chr2-1_0280_export sp to cytosol, no gene assigned.
- 8 Ubiquitin_for_Transfer [cytoplasm] + PAS_chr2-1_0280_OG_M1_M9_misf_G5 [endoplasmic reticulum] => 8 Ubiquitin [cytoplasm] + PAS_chr2-1_0280_OG_M1_M9_misf_G6 [cytoplasm]. PAS_chr2-1_0280_OG_M1_M9_Survaliancecplx formation of misfoled protein_Yos9p_Hrd1p_Hrd3p, no gene assigned.
- PAS_chr2-1_0280_OG_M1_M9_misf_G6 [cytoplasm] => 4 N-Acetyl-D-glucosamine 1-phosphate [cytoplasm] + 15 D-Mannose [endoplasmic reticulum] + PAS_chr2-1_0280_misfolding [cytoplasm]. PAS chr2-1 0280 OG M1 M9 ERAD sec Dsk2p Rad23p Png1p Uba1p complex, no gene assigned.
- PAS_chr2-1_0280_OG_M1_M8_COP_coated [endoplasmic reticulum] => PAS_chr2-1_0280_OG_M1_M8_COP_coated [cytoplasm]. PAS_chr2-1_0280_OG_M1_M8_COPII_common_ERGLA_Sec12p_Sar1p_Sec23p_Sec24p_Erv29p COPII formation, no gene assigned.
- H2O [cytoplasm] + GTP [cytoplasm] + PAS_chr2-1_0280_OG_M1_M8_COP_coated [cytoplasm] => H+ [cytoplasm] + Phosphate [cytoplasm] + GDP [cytoplasm] + PAS_chr2-1_0280_OG_M1_M8 [Golgi]. PAS_chr2-1_0280_OG_M1_M8_COPII_common_ERGLA_Ypt1p_Uso1p_bug1p_Bet3p_Bet5p_Trs20p_Trs23p_Trs31p_Trs33p COPII fusion, no gene assigned.
- H2O [cytoplasm] + GTP [cytoplasm] + PAS_chr2-1_0280_OG_M1_M8_GNG_G4_GOG_G1_mature [Golgi] => H+ [cytoplasm] + Phosphate [cytoplasm] + GDP [cytoplasm] + PAS_chr2-1_0280_folding [cell envelope]. PAS chr2-1 0280 OG M1 M8 GNG G4 GOG G1 mature LDSV Arf1p Sec3p Sec5p Sec6p Sec8p Sec10p Sec15p Exo70p Exo84p Sec4p Chc1p Clc1p, no gene assigned.
- PAS_chr2-1_0280_folding [cell envelope] => EPISTt_no_1_fwd_complex [cytoplasm]. EPISTt_no_1_fwd_complex_formation, no gene assigned.
- PAS_chr2-1_0280_folding [cell envelope] => EPISTt_no_1_rvs_complex [cytoplasm]. EPISTt_no_1_rvs_complex_formation, no gene assigned.
- PAS_chr2-1_0280_folding [cell envelope] => ERGSTt_no_1_fwd_complex [cytoplasm]. ERGSTt_no_1_fwd_complex_formation, no gene assigned.
- PAS_chr2-1_0280_folding [cell envelope] => ERGSTt_no_1_rvs_complex [cytoplasm]. ERGSTt_no_1_rvs_complex_formation, no gene assigned.
- PAS_chr2-1_0280_folding [cell envelope] => ZYMSTt_no_1_fwd_complex [cytoplasm]. ZYMSTt_no_1_fwd_complex_formation, no gene assigned.
- PAS_chr2-1_0280_folding [cell envelope] => ZYMSTt_no_1_rvs_complex [cytoplasm]. ZYMSTt_no_1_rvs_complex_formation, no gene assigned.
- PAS_chr2-1_0280_folding [cell envelope] => FECOSTt_no_1_fwd_complex [cytoplasm]. FECOSTt_no_1_fwd_complex_formation, no gene assigned.
- PAS_chr2-1_0280_folding [cell envelope] => FECOSTt_no_1_rvs_complex [cytoplasm]. FECOSTt_no_1_rvs_complex_formation, no gene assigned.
- PAS_chr2-1_0280_folding [cell envelope] => LANOSTt_no_1_fwd_complex [cytoplasm]. LANOSTt_no_1_fwd_complex_formation, no gene assigned.
- PAS_chr2-1_0280_folding [cell envelope] => LANOSTt_no_1_rvs_complex [cytoplasm]. LANOSTt_no_1_rvs_complex_formation, no gene assigned.
- 11 H2O [cytoplasm] + 11 ATP [cytoplasm] + PAS_chr2-1_0303_translocate_3 [cytoplasm] => 11 H+ [cytoplasm] + 11 Phosphate [cytoplasm] + 11 ADP [cytoplasm] + PAS_chr2-1_0303 [endoplasmic reticulum]. PAS_chr2-1_0303_Post_translation_PSTA_sec_BIP_NEFS_complex, no gene assigned.
- H2O [cytoplasm] + PAS_chr2-1_0303_translocate_3 [cytoplasm] => PAS_chr2-1_0303 [endoplasmic reticulum] + PAS_chr2-1_0303_sp [endoplasmic reticulum]. PAS_chr2-1_0303_Signal peptidase, no gene assigned.
- PAS_chr2-1_0303_sp [endoplasmic reticulum] => PAS_chr2-1_0303_sp [cytoplasm]. PAS_chr2-1_0303_export sp to cytosol, no gene assigned.
- 8 Ubiquitin_for_Transfer [cytoplasm] + PAS_chr2-1_0303_misf_G5 [endoplasmic reticulum] => 8 Ubiquitin [cytoplasm] + PAS_chr2-1_0303_misf_G6 [cytoplasm]. PAS_chr2-1_0303_ERADM_sec_Sbh1p_Sss1p_Ssh1p_Cdc48p_Ubx2p_Ufd1p_Npl4p_complex, no gene assigned.
- PAS_chr2-1_0303_COP_coated [endoplasmic reticulum] => PAS_chr2-1_0303_COP_coated [cytoplasm]. PAS_chr2-1_0303_COPII_common_ERGLA_Sec12p_Sar1p_Sec23p_Sec24p_Erv29p COPII formation, no gene assigned.
- H2O [cytoplasm] + GTP [cytoplasm] + PAS_chr2-1_0303_COP_coated [cytoplasm] => H+ [cytoplasm] + Phosphate [cytoplasm] + GDP [cytoplasm] + PAS_chr2-1_0303 [Golgi]. PAS_chr2-1_0303_COPII_common_ERGLA_Ypt1p_Uso1p_bug1p_Bet3p_Bet5p_Trs20p_Trs23p_Trs31p_Trs33p COPII fusion, no gene assigned.
- 2 H2O [cytoplasm] + 2 GTP [cytoplasm] + PAS_chr2-1_0303_mature [Golgi] => 2 H+ [cytoplasm] + 2 Phosphate [cytoplasm] + 2 GDP [cytoplasm] + PAS_chr2-1_0303_mature_COPI_G1 [cytoplasm]. PAS chr2-1 0303 mature GLER COPI formation Arf1p Gea2p Rer1p Erd2p Cop1p Sec26p Sec27p Sec21p Ret2p Sec28p Ret3p, no gene assigned.
- PAS_chr2-1_0303_mature_COPI_G1 [cytoplasm] => PAS_chr2-1_0303_mature [endoplasmic reticulum]. PAS chr2-1 0303 mature GLER COPI uncoating and fission Rer1p Ret2p Cop1p Sec27p Sec21p Bet1p, no gene assigned.
- PAS_chr2-1_0303_mature [endoplasmic reticulum] => PAS_chr2-1_0303_folding [endoplasmic reticulum membrane]. PAS_chr2-1_0303_mature_GLER3_final demand, no gene assigned.
- PAS_chr2-1_0303_folding [endoplasmic reticulum membrane] => PIACGT_no_1_fwd_complex [cytoplasm]. PIACGT_no_1_fwd_complex_formation, no gene assigned.
- PAS_chr2-1_0303_folding [endoplasmic reticulum membrane] => PIACGT_no_1_rvs_complex [cytoplasm]. PIACGT_no_1_rvs_complex_formation, no gene assigned.
- 20 H2O [cytoplasm] + 20 ATP [cytoplasm] + PAS_chr2-1_0307_translocate_3 [cytoplasm] => 20 H+ [cytoplasm] + 20 Phosphate [cytoplasm] + 20 ADP [cytoplasm] + PAS_chr2-1_0307 [endoplasmic reticulum]. PAS_chr2-1_0307_Post_translation_PSTA_sec_BIP_NEFS_complex, no gene assigned.
- H2O [cytoplasm] + PAS_chr2-1_0307_translocate_3 [cytoplasm] => PAS_chr2-1_0307 [endoplasmic reticulum] + PAS_chr2-1_0307_sp [endoplasmic reticulum]. PAS_chr2-1_0307_Signal peptidase, no gene assigned.
- PAS_chr2-1_0307_sp [endoplasmic reticulum] => PAS_chr2-1_0307_sp [cytoplasm]. PAS_chr2-1_0307_export sp to cytosol, no gene assigned.
- 8 Ubiquitin_for_Transfer [cytoplasm] + PAS_chr2-1_0307_M9_misf_G5 [endoplasmic reticulum] => 8 Ubiquitin [cytoplasm] + PAS_chr2-1_0307_M9_misf_G6 [cytoplasm]. PAS_chr2-1_0307_M9_Survaliancecplx formation of misfoled protein_Yos9p_Hrd1p_Hrd3p, no gene assigned.
- PAS_chr2-1_0307_M9_misf_G6 [cytoplasm] => 10 N-Acetyl-D-glucosamine 1-phosphate [cytoplasm] + 35 D-Mannose [endoplasmic reticulum] + PAS_chr2-1_0307_misfolding [cytoplasm]. PAS chr2-1 0307 M9 ERAD sec Dsk2p Rad23p Png1p Uba1p complex, no gene assigned.
- PAS_chr2-1_0307_M8_COP_coated [endoplasmic reticulum] => PAS_chr2-1_0307_M8_COP_coated [cytoplasm]. PAS_chr2-1_0307_M8_COPII_common_ERGLA_Sec12p_Sar1p_Sec23p_Sec24p_Erv29p COPII formation, no gene assigned.
- H2O [cytoplasm] + GTP [cytoplasm] + PAS_chr2-1_0307_M8_COP_coated [cytoplasm] => H+ [cytoplasm] + Phosphate [cytoplasm] + GDP [cytoplasm] + PAS_chr2-1_0307_M8 [Golgi]. PAS_chr2-1_0307_M8_COPII_common_ERGLA_Ypt1p_Uso1p_Bet3p_Bet5p_Trs20p_Trs23p_Trs31p_Trs33p COPII fusion, no gene assigned.
- H2O [cytoplasm] + GTP [cytoplasm] + PAS_chr2-1_0307_M8_GNG_G4_mature [Golgi] => H+ [cytoplasm] + Phosphate [cytoplasm] + GDP [cytoplasm] + PAS_chr2-1_0307_M8_GNG_G4_mature [cell envelope]. PAS chr2-1 0307 M8 GNG G4 mature HDSVI Arf1p Pep12p Swa2p Chc1p Clc1p Apl4p Apl2p Apm1p Aps1p, no gene assigned.
- H2O [cytoplasm] + GTP [cytoplasm] + PAS_chr2-1_0307_M8_GNG_G4_mature [cell envelope] => H+ [cytoplasm] + Phosphate [cytoplasm] + GDP [cytoplasm] + PAS_chr2-1_0307_folding [extracellular]. PAS chr2-1 0307 M8 GNG G4 mature HDSVII Vps1p Chc1p Clc1p, no gene assigned.
- PAS_chr2-1_0307_folding [extracellular] => MAOX_no_1_fwd_complex [cytoplasm]. MAOX_no_1_fwd_complex_formation, no gene assigned.
- PAS_chr2-1_0307_folding [extracellular] => 13DAMPPO_no_1_fwd_complex [cytoplasm]. 13DAMPPO_no_1_fwd_complex_formation, no gene assigned.
- PAS_chr2-1_0307_folding [extracellular] => PAOX_no_1_fwd_complex [cytoplasm]. PAOX_no_1_fwd_complex_formation, no gene assigned.
- PAS_chr2-1_0344_peptide [cytoplasm] => PAS_chr2-1_0344_peptide [mitochondrion]. Importing PAS_chr2-1_0344 into m, no gene assigned.
- PAS_chr2-1_0344_subunit [mitochondrion] => PAS_chr2-1_0344_subunit [cytoplasm]. export PAS_chr2-1_0344 subunit from m, no gene assigned.
- PAS_chr2-1_0344_subunit [mitochondrion] => PAS_chr2-1_0344_subunit [cytoplasm]. export PAS_chr2-1_0344 subunit from m, no gene assigned.
- PAS_chr2-1_0351_peptide [cytoplasm] => PAS_chr2-1_0351_peptide [vacuolar membrane]. Importing PAS_chr2-1_0351 into vm, no gene assigned.
- PAS_chr2-1_0351_subunit [vacuolar membrane] => PAS_chr2-1_0351_subunit [cytoplasm]. export PAS_chr2-1_0351 subunit from vm, no gene assigned.
- PAS_chr2-1_0351_subunit [vacuolar membrane] => PAS_chr2-1_0351_subunit [cytoplasm]. export PAS_chr2-1_0351 subunit from vm, no gene assigned.
- PAS_chr2-1_0359_peptide [cytoplasm] => PAS_chr2-1_0359_peptide [mitochondrion]. Importing PAS_chr2-1_0359 into m, no gene assigned.
- PAS_chr2-1_0359_subunit [mitochondrion] => PAS_chr2-1_0359_subunit [cytoplasm]. export PAS_chr2-1_0359 subunit from m, no gene assigned.
- PAS_chr2-1_0359_subunit [mitochondrion] => PAS_chr2-1_0359_subunit [cytoplasm]. export PAS_chr2-1_0359 subunit from m, no gene assigned.
- PAS_chr2-1_0363_peptide [cytoplasm] => PAS_chr2-1_0363_peptide [mitochondrion]. Importing PAS_chr2-1_0363 into m, no gene assigned.
- PAS_chr2-1_0363_subunit [mitochondrion] => PAS_chr2-1_0363_subunit [cytoplasm]. export PAS_chr2-1_0363 subunit from m, no gene assigned.
- PAS_chr2-1_0363_subunit [mitochondrion] => PAS_chr2-1_0363_subunit [cytoplasm]. export PAS_chr2-1_0363 subunit from m, no gene assigned.
- PAS_chr2-1_0383_peptide [cytoplasm] => PAS_chr2-1_0383_peptide [mitochondrion]. Importing PAS_chr2-1_0383 into m, no gene assigned.
- PAS_chr2-1_0383_subunit [mitochondrion] => PAS_chr2-1_0383_subunit [cytoplasm]. export PAS_chr2-1_0383 subunit from m, no gene assigned.
- PAS_chr2-1_0383_subunit [mitochondrion] => PAS_chr2-1_0383_subunit [cytoplasm]. export PAS_chr2-1_0383 subunit from m, no gene assigned.
- PAS_chr2-1_0395_peptide [cytoplasm] => PAS_chr2-1_0395_peptide [nucleus]. Importing PAS_chr2-1_0395 into n, no gene assigned.
- PAS_chr2-1_0395_subunit [nucleus] => PAS_chr2-1_0395_subunit [cytoplasm]. export PAS_chr2-1_0395 subunit from n, no gene assigned.
- PAS_chr2-1_0395_subunit [nucleus] => PAS_chr2-1_0395_subunit [cytoplasm]. export PAS_chr2-1_0395 subunit from n, no gene assigned.
- PAS_chr2-1_0396_peptide [cytoplasm] => PAS_chr2-1_0396_peptide [mitochondrion]. Importing PAS_chr2-1_0396 into m, no gene assigned.
- PAS_chr2-1_0396_subunit [mitochondrion] => PAS_chr2-1_0396_subunit [cytoplasm]. export PAS_chr2-1_0396 subunit from m, no gene assigned.
- PAS_chr2-1_0396_subunit [mitochondrion] => PAS_chr2-1_0396_subunit [cytoplasm]. export PAS_chr2-1_0396 subunit from m, no gene assigned.
- PAS_chr2-1_0400_peptide [cytoplasm] => PAS_chr2-1_0400_peptide [mitochondrion]. Importing PAS_chr2-1_0400 into m, no gene assigned.
- PAS_chr2-1_0400_subunit [mitochondrion] => PAS_chr2-1_0400_subunit [cytoplasm]. export PAS_chr2-1_0400 subunit from m, no gene assigned.
- PAS_chr2-1_0400_subunit [mitochondrion] => PAS_chr2-1_0400_subunit [cytoplasm]. export PAS_chr2-1_0400 subunit from m, no gene assigned.
- 10 H2O [cytoplasm] + 10 ATP [cytoplasm] + PAS_chr2-1_0409_translocate_3 [cytoplasm] => 10 H+ [cytoplasm] + 10 Phosphate [cytoplasm] + 10 ADP [cytoplasm] + PAS_chr2-1_0409 [endoplasmic reticulum]. PAS_chr2-1_0409_Post_translation_PSTA_sec_BIP_NEFS_complex, no gene assigned.
- H2O [cytoplasm] + PAS_chr2-1_0409_translocate_3 [cytoplasm] => PAS_chr2-1_0409 [endoplasmic reticulum] + PAS_chr2-1_0409_sp [endoplasmic reticulum]. PAS_chr2-1_0409_Signal peptidase, no gene assigned.
- PAS_chr2-1_0409_sp [endoplasmic reticulum] => PAS_chr2-1_0409_sp [cytoplasm]. PAS_chr2-1_0409_export sp to cytosol, no gene assigned.
- 8 Ubiquitin_for_Transfer [cytoplasm] + PAS_chr2-1_0409_misf_G5 [endoplasmic reticulum] => 8 Ubiquitin [cytoplasm] + PAS_chr2-1_0409_misf_G6 [cytoplasm]. PAS_chr2-1_0409_ERADM_sec_Sbh1p_Sss1p_Ssh1p_Cdc48p_Ubx2p_Ufd1p_Npl4p_complex, no gene assigned.
- PAS_chr2-1_0409_COP_coated [endoplasmic reticulum] => PAS_chr2-1_0409_COP_coated [cytoplasm]. PAS_chr2-1_0409_COPII_common_ERGLA_Sec12p_Sar1p_Sec23p_Sec24p_Erv29p COPII formation, no gene assigned.
- H2O [cytoplasm] + GTP [cytoplasm] + PAS_chr2-1_0409_COP_coated [cytoplasm] => H+ [cytoplasm] + Phosphate [cytoplasm] + GDP [cytoplasm] + PAS_chr2-1_0409 [Golgi]. PAS_chr2-1_0409_COPII_common_ERGLA_Ypt1p_Uso1p_bug1p_Bet3p_Bet5p_Trs20p_Trs23p_Trs31p_Trs33p COPII fusion, no gene assigned.
- 2 H2O [cytoplasm] + 2 GTP [cytoplasm] + PAS_chr2-1_0409_mature [Golgi] => 2 H+ [cytoplasm] + 2 Phosphate [cytoplasm] + 2 GDP [cytoplasm] + PAS_chr2-1_0409_mature_COPI_G1 [cytoplasm]. PAS chr2-1 0409 mature GLER COPI formation Arf1p Gea2p Rer1p Erd2p Cop1p Sec26p Sec27p Sec21p Ret2p Sec28p Ret3p, no gene assigned.
- PAS_chr2-1_0409_mature_COPI_G1 [cytoplasm] => PAS_chr2-1_0409_mature [endoplasmic reticulum]. PAS chr2-1 0409 mature GLER COPI uncoating and fission Rer1p Ret2p Cop1p Sec27p Sec21p Bet1p, no gene assigned.
- PAS_chr2-1_0409_mature [endoplasmic reticulum] => PAS_chr2-1_0409_folding [endoplasmic reticulum membrane]. PAS_chr2-1_0409_mature_GLER3_final demand, no gene assigned.
- PAS_chr2-1_0409_folding [endoplasmic reticulum membrane] => EPISTESTH_Ppe_no_1_fwd_complex [cytoplasm]. EPISTESTH_Ppe_no_1_fwd_complex_formation, no gene assigned.
- PAS_chr2-1_0409_folding [endoplasmic reticulum membrane] => ERGSTESTH_Ppe_no_1_fwd_complex [cytoplasm]. ERGSTESTH_Ppe_no_1_fwd_complex_formation, no gene assigned.
- PAS_chr2-1_0409_folding [endoplasmic reticulum membrane] => FECOSTESTH_Ppe_no_1_fwd_complex [cytoplasm]. FECOSTESTH_Ppe_no_1_fwd_complex_formation, no gene assigned.
- PAS_chr2-1_0409_folding [endoplasmic reticulum membrane] => LANOSTESTH_Ppe_no_1_fwd_complex [cytoplasm]. LANOSTESTH_Ppe_no_1_fwd_complex_formation, no gene assigned.
- PAS_chr2-1_0409_folding [endoplasmic reticulum membrane] => ZYMSTESTH_Ppe_no_1_fwd_complex [cytoplasm]. ZYMSTESTH_Ppe_no_1_fwd_complex_formation, no gene assigned.
- PAS_chr2-1_0409_folding [endoplasmic reticulum membrane] => ZYMSTESTH_PP_no_2_fwd_complex [cytoplasm]. ZYMSTESTH_PP_no_2_fwd_complex_formation, no gene assigned.
- PAS_chr2-1_0409_folding [endoplasmic reticulum membrane] => EPISTESTH_PP_no_2_fwd_complex [cytoplasm]. EPISTESTH_PP_no_2_fwd_complex_formation, no gene assigned.
- PAS_chr2-1_0409_folding [endoplasmic reticulum membrane] => ERGSTESTH_PP_no_2_fwd_complex [cytoplasm]. ERGSTESTH_PP_no_2_fwd_complex_formation, no gene assigned.
- PAS_chr2-1_0409_folding [endoplasmic reticulum membrane] => FECOSTESTH_PP_no_2_fwd_complex [cytoplasm]. FECOSTESTH_PP_no_2_fwd_complex_formation, no gene assigned.
- PAS_chr2-1_0409_folding [endoplasmic reticulum membrane] => LANOSTESTH_PP_no_2_fwd_complex [cytoplasm]. LANOSTESTH_PP_no_2_fwd_complex_formation, no gene assigned.
- 9 H2O [cytoplasm] + 9 ATP [cytoplasm] + PAS_chr2-1_0419_translocate_3 [cytoplasm] => 9 H+ [cytoplasm] + 9 Phosphate [cytoplasm] + 9 ADP [cytoplasm] + PAS_chr2-1_0419 [endoplasmic reticulum]. PAS_chr2-1_0419_Post_translation_PSTA_sec_BIP_NEFS_complex, no gene assigned.
- H2O [cytoplasm] + PAS_chr2-1_0419_translocate_3 [cytoplasm] => PAS_chr2-1_0419 [endoplasmic reticulum] + PAS_chr2-1_0419_sp [endoplasmic reticulum]. PAS_chr2-1_0419_Signal peptidase, no gene assigned.
- PAS_chr2-1_0419_sp [endoplasmic reticulum] => PAS_chr2-1_0419_sp [cytoplasm]. PAS_chr2-1_0419_export sp to cytosol, no gene assigned.
- 8 Ubiquitin_for_Transfer [cytoplasm] + PAS_chr2-1_0419_OG_M1_M9_misf_G5 [endoplasmic reticulum] => 8 Ubiquitin [cytoplasm] + PAS_chr2-1_0419_OG_M1_M9_misf_G6 [cytoplasm]. PAS_chr2-1_0419_OG_M1_M9_Survaliancecplx formation of misfoled protein_Yos9p_Hrd1p_Hrd3p, no gene assigned.
- PAS_chr2-1_0419_OG_M1_M9_misf_G6 [cytoplasm] => 4 N-Acetyl-D-glucosamine 1-phosphate [cytoplasm] + 15 D-Mannose [endoplasmic reticulum] + PAS_chr2-1_0419_misfolding [cytoplasm]. PAS chr2-1 0419 OG M1 M9 ERAD sec Dsk2p Rad23p Png1p Uba1p complex, no gene assigned.
- PAS_chr2-1_0419_OG_M1_M8_COP_coated [endoplasmic reticulum] => PAS_chr2-1_0419_OG_M1_M8_COP_coated [cytoplasm]. PAS_chr2-1_0419_OG_M1_M8_COPII_common_ERGLA_Sec12p_Sar1p_Sec23p_Sec24p_Erv29p COPII formation, no gene assigned.
- H2O [cytoplasm] + GTP [cytoplasm] + PAS_chr2-1_0419_OG_M1_M8_COP_coated [cytoplasm] => H+ [cytoplasm] + Phosphate [cytoplasm] + GDP [cytoplasm] + PAS_chr2-1_0419_OG_M1_M8 [Golgi]. PAS_chr2-1_0419_OG_M1_M8_COPII_common_ERGLA_Ypt1p_Uso1p_bug1p_Bet3p_Bet5p_Trs20p_Trs23p_Trs31p_Trs33p COPII fusion, no gene assigned.
- PAS_chr2-1_0419_OG_M1_M8_GNG_G4_GOG_G1_mature [Golgi] => PAS_chr2-1_0419_folding [mitochondrion]. PAS chr2-1 0419 OG M1 M8 GNG G4 GOG G1 mature transportFromGolgiToOthercompartment, no gene assigned.
- PAS_chr2-1_0419_folding [mitochondrion] => NADtm_no_1_fwd_complex [cytoplasm]. NADtm_no_1_fwd_complex_formation, no gene assigned.
- PAS_chr2-1_0419_folding [mitochondrion] => NADtm_no_1_rvs_complex [cytoplasm]. NADtm_no_1_rvs_complex_formation, no gene assigned.
- 11 H2O [cytoplasm] + 11 ATP [cytoplasm] + PAS_chr2-1_0423_translocate_3 [cytoplasm] => 11 H+ [cytoplasm] + 11 Phosphate [cytoplasm] + 11 ADP [cytoplasm] + PAS_chr2-1_0423 [endoplasmic reticulum]. PAS_chr2-1_0423_Post_translation_PSTA_sec_BIP_NEFS_complex, no gene assigned.
- H2O [cytoplasm] + PAS_chr2-1_0423_translocate_3 [cytoplasm] => PAS_chr2-1_0423 [endoplasmic reticulum] + PAS_chr2-1_0423_sp [endoplasmic reticulum]. PAS_chr2-1_0423_Signal peptidase, no gene assigned.
- PAS_chr2-1_0423_sp [endoplasmic reticulum] => PAS_chr2-1_0423_sp [cytoplasm]. PAS_chr2-1_0423_export sp to cytosol, no gene assigned.
- 8 Ubiquitin_for_Transfer [cytoplasm] + PAS_chr2-1_0423_misf_G5 [endoplasmic reticulum] => 8 Ubiquitin [cytoplasm] + PAS_chr2-1_0423_misf_G6 [cytoplasm]. PAS_chr2-1_0423_ERADM_sec_Sbh1p_Sss1p_Ssh1p_Cdc48p_Ubx2p_Ufd1p_Npl4p_complex, no gene assigned.
- PAS_chr2-1_0423_COP_coated [endoplasmic reticulum] => PAS_chr2-1_0423_COP_coated [cytoplasm]. PAS_chr2-1_0423_COPII_common_ERGLA_Sec12p_Sar1p_Sec23p_Sec24p_Erv29p COPII formation, no gene assigned.
- H2O [cytoplasm] + GTP [cytoplasm] + PAS_chr2-1_0423_COP_coated [cytoplasm] => H+ [cytoplasm] + Phosphate [cytoplasm] + GDP [cytoplasm] + PAS_chr2-1_0423 [Golgi]. PAS_chr2-1_0423_COPII_common_ERGLA_Ypt1p_Uso1p_bug1p_Bet3p_Bet5p_Trs20p_Trs23p_Trs31p_Trs33p COPII fusion, no gene assigned.
- 2 H2O [cytoplasm] + 2 GTP [cytoplasm] + PAS_chr2-1_0423_mature [Golgi] => 2 H+ [cytoplasm] + 2 Phosphate [cytoplasm] + 2 GDP [cytoplasm] + PAS_chr2-1_0423_mature_COPI_G1 [cytoplasm]. PAS chr2-1 0423 mature GLER COPI formation Arf1p Gea2p Rer1p Erd2p Cop1p Sec26p Sec27p Sec21p Ret2p Sec28p Ret3p, no gene assigned.
- PAS_chr2-1_0423_mature_COPI_G1 [cytoplasm] => PAS_chr2-1_0423_mature [endoplasmic reticulum]. PAS chr2-1 0423 mature GLER COPI uncoating and fission Rer1p Ret2p Cop1p Sec27p Sec21p Bet1p, no gene assigned.
- PAS_chr2-1_0423_mature [endoplasmic reticulum] => PAS_chr2-1_0423_folding [endoplasmic reticulum membrane]. PAS_chr2-1_0423_mature_GLER3_final demand, no gene assigned.
- H2O [cytoplasm] + PAS_chr2-1_0454_translocate_3 [cytoplasm] => PAS_chr2-1_0454 [endoplasmic reticulum] + PAS_chr2-1_0454_sp [endoplasmic reticulum]. PAS_chr2-1_0454 Signal peptidase, no gene assigned.
- PAS_chr2-1_0454_sp [endoplasmic reticulum] => PAS_chr2-1_0454_sp [cytoplasm]. PAS_chr2-1_0454_export sp to cytosol, no gene assigned.
- 8 Ubiquitin_for_Transfer [cytoplasm] + PAS_chr2-1_0454_misf_G5 [endoplasmic reticulum] => 8 Ubiquitin [cytoplasm] + PAS_chr2-1_0454_misf_G6 [cytoplasm]. PAS_chr2-1_0454_Survaliancecplx formation of misfoled protein_Yos9p_Hrd1p_Hrd3p, no gene assigned.
- PAS_chr2-1_0454_COP_coated [endoplasmic reticulum] => PAS_chr2-1_0454_COP_coated [cytoplasm]. PAS_chr2-1_0454_COPII_common_ERGLA_Sec12p_Sar1p_Sec23p_Sec24p_Erv29p COPII formation, no gene assigned.
- H2O [cytoplasm] + GTP [cytoplasm] + PAS_chr2-1_0454_COP_coated [cytoplasm] => H+ [cytoplasm] + Phosphate [cytoplasm] + GDP [cytoplasm] + PAS_chr2-1_0454 [Golgi]. PAS_chr2-1_0454_COPII_common_ERGLA_Ypt1p_Uso1p_Bet3p_Bet5p_Trs20p_Trs23p_Trs31p_Trs33p COPII fusion, no gene assigned.
- H2O [cytoplasm] + GTP [cytoplasm] + PAS_chr2-1_0454_mature [Golgi] => H+ [cytoplasm] + Phosphate [cytoplasm] + GDP [cytoplasm] + PAS_chr2-1_0454_mature [cell envelope]. PAS chr2-1 0454 mature HDSVI Arf1p Pep12p Swa2p Chc1p Clc1p Apl4p Apl2p Apm1p Aps1p, no gene assigned.
- H2O [cytoplasm] + GTP [cytoplasm] + PAS_chr2-1_0454_mature [cell envelope] => H+ [cytoplasm] + Phosphate [cytoplasm] + GDP [cytoplasm] + PAS_chr2-1_0454_folding [extracellular]. PAS chr2-1 0454 mature HDSVII Vps1p Chc1p Clc1p, no gene assigned.
- PAS_chr2-1_0454_folding [extracellular] => 13BGHe_no_1_fwd_complex [cytoplasm]. 13BGHe_no_1_fwd_complex_formation, no gene assigned.